EL (cumbof/muODE): limonene degradation IV (anaerobic)
Organism: an organism or community that the file does not name
23 reactions and 2 genes.

reaction | equation | compartment | EC | gene rule | PMID
rxn00196_c0: 2,5-dioxopentanoate:NADP+ 5-oxidoreductase | H2O + NADP + 2,5-Dioxopentanoate <=> 2 H+ + NADPH + 2-Oxoglutarate | cytosol | 1.2.1.3 | CP001726_1_1834 or CP001726_1_2473 | -
rxn00506_c0: Acetaldehyde:NAD+ oxidoreductase | H2O + NAD + Acetaldehyde => 2 H+ + NADH + Acetate | cytosol | 1.2.1.3 | CP001726_1_1834 or CP001726_1_2473 | -
rxn00653_c0: 3-aminopropanal:NAD+ oxidoreductase | 2 H+ + NADH + beta-Alanine <=> H2O + NAD + 3-Aminopropanal | cytosol | 1.2.1.3 | CP001726_1_1834 or CP001726_1_2473 | -
rxn01286_c0: D-Glyceraldehyde:NAD+ oxidoreductase | H2O + NAD + D-Glyceraldehyde => 2 H+ + NADH + Glycerate | cytosol | 1.2.1.3 | CP001726_1_1834 or CP001726_1_2473 | -
rxn01459_c0: 4-Aminobutyraldehyde:NAD+ oxidoreductase | H2O + NADP + 4-Aminobutanal => 2 H+ + NADPH + GABA | cytosol | 1.2.1.3 | CP001726_1_1834 or CP001726_1_2473 | -
rxn01851_c0: 4-aminobutanal:NAD+ 1-oxidoreductase | H2O + NAD + 4-Aminobutanal => 2 H+ + NADH + GABA | cytosol | 1.2.1.3 | CP001726_1_1834 or CP001726_1_2473 | -
rxn01937_c0: Indole-3-acetaldehyde:NAD+ oxidoreductase | H2O + NAD + Indoleacetaldehyde <=> 2 H+ + NADH + Indoleacetate | cytosol | 1.2.1.3 | CP001726_1_1834 or CP001726_1_2473 | -
rxn02106_c0: 2-Propyn-1-al:NAD+ oxidoreductase | H2O + NAD + 2-Propyn-1-al <=> 2 H+ + NADH + Propynoate | cytosol | 1.2.1.3 | CP001726_1_1834 or CP001726_1_2473 | -
rxn02122_c0: D-Glucuronolactone:NAD+ oxidoreductase | 2 H2O + NAD + Glucurone => 3 H+ + NADH + D-Glucarate | cytosol | 1.2.1.3 | CP001726_1_1834 or CP001726_1_2473 | -
rxn02350_c0: 4-Trimethylammoniobutanal:NAD+ 1-oxidoreductase | H2O + NAD + 4-Trimethylammoniobutanal <=> 2 H+ + NADH + gamma-butyrobetaine | cytosol | 1.2.1.3 | CP001726_1_1834 or CP001726_1_2473 | -
rxn02364_c0: 3,4-Dihydroxyphenylacetaldehyde:NAD+ oxidoreductase | H2O + NAD + Protocatechuatealdehyde <=> 2 H+ + NADH + Homoprotocatechuate | cytosol | 1.2.1.3 | CP001726_1_1834 or CP001726_1_2473 | -
rxn02729_c0: (S)-Methylmalonate semialdehyde:NAD+ oxidoreductase | H2O + NAD + 3-Oxo-2-methylpropanoate <=> 2 H+ + NADH + Methylmalonate | cytosol | 1.2.1.3 | CP001726_1_1834 or CP001726_1_2473 | -
rxn02853_c0: Imidazole acetaldehyde:NAD+ oxidoreductase | H2O + NAD + Imidazole acetaldehyde <=> 2 H+ + NADH + 4-Imidazoleacetate | cytosol | 1.2.1.3 | CP001726_1_1834 or CP001726_1_2473 | -
rxn03106_c0: 3alpha,7alpha-Dihydroxy-5beta-cholestan-26-al:NAD+ oxidoreductase | H2O + NAD + 3alpha,7alpha-Dihydroxy-5beta-cholestan-26-al <=> 2 H+ + NADH + 3alpha,7alpha-Dihydroxy-5beta-cholestanate | cytosol | 1.2.1.3 | CP001726_1_1834 or CP001726_1_2473 | -
rxn03335_c0: 3,4-Dihydroxymandelaldehyde:NAD+ oxidoreductase | H2O + NAD + 3,4-Dihydroxymandelaldehyde <=> 2 H+ + NADH + Dihydroxymandelic acid | cytosol | 1.2.1.3 | CP001726_1_1834 or CP001726_1_2473 | -
rxn03343_c0: 3-Methoxy-4-hydroxyphenylglycolaldehyde:NAD+ oxidoreductase | H2O + NAD + 3-Methoxy-4-hydroxyphenylglycolaldehyde <=> 2 H+ + NADH + Vanillylmandelic acid | cytosol | 1.2.1.3 | CP001726_1_1834 or CP001726_1_2473 | -
rxn03354_c0: 5-Hydroxyindoleacetaldehyde:NAD+ oxidoreductase | H2O + NAD + 5-Hydroxyindoleacetaldehyde <=> 2 H+ + NADH + 5-Hydroxyindoleacetate | cytosol | 1.2.1.3 | CP001726_1_1834 or CP001726_1_2473 | -
rxn03423_c0: N4-Acetylaminobutanal:NAD+ oxidoreductase | H2O + NAD + N4-Acetylaminobutanal <=> 2 H+ + NADH + 4-Acetamidobutanoate | cytosol | 1.2.1.3 | CP001726_1_1834 or CP001726_1_2473 | -
rxn03598_c0: Chloroacetaldehyde:NAD+ oxidoreductase | H2O + NAD + 2-Chloroethanal <=> 2 H+ + NADH + Chloroacetic acid | cytosol | 1.2.1.3 | CP001726_1_1834 | -
rxn04234_c0: Aldehyde:NAD+ oxidoreductase | H2O + NAD + Perillaldehyde <=> 2 H+ + NADH + Perillic acid | cytosol | 1.2.1.3 | CP001726_1_1834 or CP001726_1_2473 | -
rxn09975_c0: 1-octanal dehydrogenase (NAD+) | H2O + NAD + octanal <=> 2 H+ + NADH + octanoate | cytosol | 1.2.1.3 | CP001726_1_1834 or CP001726_1_2473 | -
rxn19124_c0: fatty aldehyde dehydrogenase | H2O + NAD + 1-Octanal <=> 2 H+ + NADH + octanoate | cytosol | 1.2.1.3 | CP001726_1_1834 or CP001726_1_2473 | -
rxn33160_c0: 3-Butyn-1-al:NAD+ oxidoreductase | H2O + NAD + 3-Butyn-1-al <=> 2 H+ + NADH + 3-Butynoate | cytosol | 1.2.1.3 | CP001726_1_1834 or CP001726_1_2473 | -

Genes: CP001726_1_1834, CP001726_1_2473